# De Novo Triacylglycerol Biosynthesis TG(20:0/22:2(13Z,16Z)/22:5(7Z,10Z,13Z,16Z,19Z)) (SMP0019292, PW020167)

Organism: Homo sapiens
Category: Metabolic

## Steps
1. NADH + Dihydroxyacetone phosphate + Hydrogen Ion => NAD + Glycerol 3-phosphate; catalyst: Glycerol-3-phosphate dehydrogenase [NAD(+)], cytoplasmic (GPD1)
2. Eicosanoyl-CoA + Glycerol 3-phosphate => Coenzyme A + LPA(20:0/0:0); catalyst: Glycerol-3-phosphate acyltransferase 1, mitochondrial (GPAM)
3. LPA(20:0/0:0) + Docosadienoyl-CoA => Coenzyme A + PA(20:0/22:2(13Z,16Z)); catalyst: 1-acyl-sn-glycerol-3-phosphate acyltransferase alpha (AGPAT1)
4. Water + PA(20:0/22:2(13Z,16Z)) => DG(20:0/22:2(13Z,16Z)/0:0) + Phosphate; catalyst: Phosphatidate phosphatase LPIN1 (LPIN1)
5. Clupanodonoyl-CoA + DG(20:0/22:2(13Z,16Z)/0:0) => Coenzyme A + TG(20:0/22:2(13Z,16Z)/22:5(7Z,10Z,13Z,16Z,19Z)); catalyst: Diacylglycerol O-acyltransferase 1 (DGAT1)

## Linked pathways
Glycolysis via Dihydroxyacetone phosphate

## Proteins
Glycerol-3-phosphate acyltransferase 1, mitochondrial (GPAM, Q9HCL2); Glycerol-3-phosphate dehydrogenase [NAD(+)], cytoplasmic (GPD1, P21695); 1-acyl-sn-glycerol-3-phosphate acyltransferase alpha (AGPAT1, Q99943); Diacylglycerol O-acyltransferase 1 (DGAT1, O75907); Phosphatidate phosphatase LPIN1 (LPIN1, Q14693)

## Metabolites
Clupanodonoyl-CoA; Coenzyme A; DG(20:0/22:2(13Z,16Z)/0:0); Dihydroxyacetone phosphate; Docosadienoyl-CoA; Eicosanoyl-CoA; Glycerol 3-phosphate; Hydrogen Ion; LPA(20:0/0:0); NAD; NADH; PA(20:0/22:2(13Z,16Z)); Phosphate; TG(20:0/22:2(13Z,16Z)/22:5(7Z,10Z,13Z,16Z,19Z)); Water

## Summary
A triglyceride (TG, triacylglycerol, TAG, or triacylglyceride) is an ester derived from glycerol and three fatty acids. Triglycerides are the main constituents of body fat in humans and other animals, as well as vegetable fat. They are also present in the blood to enable the bidirectional transference of adipose fat and blood glucose from the liver, and are a major component of human skin oils. (Wikipedia) De novo biosynthesis of triglycerides is also known as the phosphatidic acid pathway, and it is mainly associated with the liver and adipose tissue. All membrane-localized enzymes are coloured dark green in the image. First, dihydroxyacetone phosphate (or glycerone phosphate) from glycolysis is used by the cytosolic enzyme glycerol-3-phosphate dehydrogenase [NAD(+)] to synthesize sn-glycerol 3-phosphate. Second, the mitochondrial outer membrane enzyme glycerol-3-phosphate acyltransferase esterifies an acyl-group to the sn-1 position of sn-glycerol 3-phosphate to form 1-acyl-sn-glycerol 3-phosphate (lysophosphatidic acid or LPA). The next three steps are localized to the endoplasmic reticulum membrane. The enzyme 1-acyl-sn-glycerol-3-phosphate acyltransferase converts LPA into phosphatidic acid (1,2-diacyl-sn-glycerol 3-phosphate) by esterifying an acyl-group to the sn-2 position of the glycerol backbone. Next, magnesium-dependent phosphatidate phosphatase catalyzes the conversion of phosphatidic acid into diacylglycerol. Last, the enzyme diacylglycerol O-acyltransferase synthesizes triacylglycerol from diacylglycerol and a fatty acyl-CoA.

## References
PMID 18238778, PMID 21873652, PMID 16214399, PMID 8944226, PMID 24549054, PMID 7772607, PMID 14702039, PMID 17974005